Benzoxazinoid biosynthesis in Neisseria meningitidis (strain alpha14)
Subsystem of Path2Models BMID000000140349, a genome-scale metabolic model of Neisseria meningitidis (strain alpha14). It holds 1 reaction and 3 genes.
The model assigns no subsystems; reactions are grouped by the KEGG pathway of their KEGG reaction, so a group may be only a fragment of its pathway. Arrows are two-way because the pipeline did not curate directions.

1. (1S,2R)-1-C-(indol-3-yl)glycerol 3-phosphate D-glyceraldehyde-3-phosphate-lyase (MNXR5141_i), EC 4.1.2.8, 4.2.1.20
   indole + D-glyceraldehyde 3-phosphate ⇌ (1S,2R)-1-C-(indol-3-yl)glycerol 3-phosphate(2-)  (intracellular)
   Genes: NMO_0564 or MetaCyc_GJMX_562_MONOMER or MetaCyc_GJMX_588_MONOMER
   KEGG R02340